Galactose metabolism in Citrobacter freundii 4 7 47CFAA
Subsystem of AGORA2 Citrobacter freundii 4 7 47CFAA, a genome-scale metabolic model of Citrobacter freundii 4 7 47CFAA, version 2.01. It holds 13 reactions and 20 genes.

- 2-Dehydro-3-deoxy-D-galactonate 6-phosphate <=> Glyceraldehyde 3-phosphate + Pyruvate in the cytosol. 2-dehydro-3-deoxy-6-phosphogalactonate aldolase (EC 4.1.2.21), encoded by HMPREF9428_RS16835.
- D-Tagatose 1,6-biphosphate <=> Dihydroxyacetone phosphate + Glyceraldehyde 3-phosphate in the cytosol. Tagatose-bisphosphate aldolase (EC 4.1.2.40), encoded by HMPREF9428_RS18915 or HMPREF9428_RS18910.
- 6-Phospho-D-galactose <=> D-Tagatose 6-phosphate in the cytosol. galactose-6-phosphate isomerase (EC 5.3.1.26), encoded by HMPREF9428_RS14455 or WP_003829590.1.
- Galactitol 1-phosphate + NAD+ <=> H+ + NADH + D-Tagatose 6-phosphate in the cytosol. Galactitol-1-phosphate dehydrogenase (EC 1.1.1.251), encoded by (WP_003828619.1 or HMPREF9428_RS16390) or (WP_003828619.1 or HMPREF9428_RS16390).
- Galactitol 1-phosphate + NAD+ <=> L-Tagatose 6-phosphate + NADH in the cytosol. galactitol-1-phosphate:NAD+ oxidoreductase, encoded by HMPREF9428_RS16390 or WP_003828619.1.
- 3-Ketolactose + H2O <=> 3-Keto-beta-D-galactose + beta D-glucose in the cytosol. 3-Ketolactose galactohydrolase, encoded by HMPREF9428_RS11550.
- H2O + Lactose => D-Galactose + D-glucose in the cytosol. b-galactosidase (EC 3.2.1.23), encoded by HMPREF9428_RS11550 or HMPREF9428_RS11550.
- ATP + D-Galactose => ADP + D-galactopyranose 1-phosphate + H+ in the cytosol. Galactokinase (EC 2.7.1.6), encoded by HMPREF9428_RS09440 or WP_003831453.1.
- D-galactopyranose 1-phosphate + H+ + UTP <=> Diphosphate + UDP-D-galactose(2-) in the cytosol. Galactose-1-Phosphate Uridylyltransferase (EC 2.7.7.10, 2.7.7.64), encoded by WP_003831455.1 or HMPREF9428_RS09435.
- UDPglucose <=> UDP-D-galactose(2-) in the cytosol. UDPglucose 4-Epimerase (EC 5.1.3.2), encoded by HMPREF9428_RS21340 or WP_003831462.1 or HMPREF9428_RS09430.
- D-galactopyranose 1-phosphate + UDPglucose <=> D-Glucose 1-phosphate + UDP-D-galactose(2-) in the cytosol. UDPglucose-Hexose-1-Phosphate Uridylyltransferase (EC 2.7.7.12), no gene assigned.
- D-Glucose 1-phosphate + H+ + UTP <=> Diphosphate + UDPglucose in the cytosol. UTP-Glucose-1-Phosphate Uridylyltransferase (EC 2.7.7.9), encoded by HMPREF9428_RS02490 or galU [WP_003020727.1] or HMPREF9428_RS04670.
- 1,4-Lactone + H2O <=> 4-Hydroxyacid + H+ in the cytosol. 1,4-Lactone hydroxyacylhydrolase, encoded by pth [WP_003020814.1] or WP_003829151.1.

Genes: HMPREF9428_RS16835, HMPREF9428_RS14455, WP_003829590.1, HMPREF9428_RS09440, WP_003831453.1, WP_003831455.1, HMPREF9428_RS09435, HMPREF9428_RS02490, galU, HMPREF9428_RS04670, WP_003828619.1, HMPREF9428_RS16390, HMPREF9428_RS11550, pth, WP_003829151.1, HMPREF9428_RS18915, HMPREF9428_RS18910, HMPREF9428_RS21340, WP_003831462.1, HMPREF9428_RS09430